One subsystem of BiGGr 562_46737, a genome-scale metabolic model of Escherichia coli (genome 562.46737): 4 reactions and 6 genes.
The model file names no subsystems; reactions are grouped by the subsystem or pathway that their identifiers have in BiGG, VMH, KEGG or MetaCyc, so a group may be only a fragment of its pathway.

reaction | equation | compartment | EC | gene rule | PMID
glutaminase | L-glutamine + H2O → L-glutamate(1-) + ammonium | periplasm | 1.4.1.13, 1.4.7.1, 3.5.1.2 | BNDDDPBB_00854 | -
Glutamate Decarboxylase | L-glutamate(1-) + hydron → gamma-aminobutyric acid + CO2 | cytosol | 4.1.1.15 | BNDDDPBB_00284 or BNDDDPBB_02603 | -
glutamate synthase (NADPH) | 2-oxoglutarate(2-) + L-glutamine + hydron + NADPH(4-) → 2 L-glutamate(1-) + NADP(3-) | cytosol | 1.4.1.13 | BNDDDPBB_00601 and BNDDDPBB_00602 | -
glutamine synthetase | ATP(4-) + L-glutamate(1-) + ammonium → ADP(3-) + L-glutamine + hydron + phosphate | cytosol | 6.3.1.2 | BNDDDPBB_05220 | -

Subsystem: Glutamate metabolism